Organism: Bos taurus
Category: Metabolite Pathway / Metabolic
Propagated by homology from SMP0022998

Reactions among these elements:
1. Dihydroxyacetone phosphate + NADH => Glycerol 3-phosphate + NAD; enzyme: Glycerol-3-phosphate dehydrogenase [NAD(+)], cytoplasmic (GPD1)
2. Meadoyl-CoA + Glycerol 3-phosphate => Coenzyme A + LysoPA(20:3(5Z,8Z,11Z)/0:0); enzyme: Glycerol-3-phosphate acyltransferase (GNPAT)
3. LysoPA(20:3(5Z,8Z,11Z)/0:0) + Tetradecanoyl-CoA  => Coenzyme A + PA(20:3(5Z,8Z,11Z)/14:0); enzyme: 1-Acyl-sn-glycerol-3-phosphate acyltransferase
4. PA(20:3(5Z,8Z,11Z)/14:0) + Water => DG(20:3(5Z,8Z,11Z)/14:0/0:0) + Phosphate; enzyme: Phosphatidate phosphatase
5. DG(20:3(5Z,8Z,11Z)/14:0/0:0) + γ-Linolenoyl-CoA => TG(20:3(5Z,8Z,11Z)/14:0/18:3(6Z,9Z,12Z)) + Coenzyme A; enzyme: Diacylglycerol O-acyltransferase

Proteins:
Glycerol-3-phosphate dehydrogenase [NAD(+)], cytoplasmic (GPD1, Q5EA88)

Metabolites:
Coenzyme A; DG(20:3(5Z,8Z,11Z)/14:0/0:0); Dihydroxyacetone phosphate; Glycerol 3-phosphate; Hydrogen Ion; LysoPA(20:3(5Z,8Z,11Z)/0:0); Meadoyl-CoA; NAD; NADH; PA(20:3(5Z,8Z,11Z)/14:0); Phosphate; Tetradecanoyl-CoA ; TG(20:3(5Z,8Z,11Z)/14:0/18:3(6Z,9Z,12Z)); Water; γ-Linolenoyl-CoA

Description:
A triglyceride (TG, triacylglycerol, TAG, or triacylglyceride) is an ester derived from glycerol and three fatty acids. Triglycerides are the main constituents of body fat in humans and other animals, as well as vegetable fat. They are also present in the blood to enable the bidirectional transference of adipose fat and blood glucose from the liver, and are a major component of human skin oils. (Wikipedia) De novo biosynthesis of triglycerides is also known as the phosphatidic acid pathway, and it is mainly associated with the liver and adipose tissue. All membrane-localized enzymes are coloured dark green in the image. First, dihydroxyacetone phosphate (or glycerone phosphate) from glycolysis is used by the cytosolic enzyme glycerol-3-phosphate dehydrogenase [NAD(+)] to synthesize sn-glycerol 3-phosphate. Second, the mitochondrial outer membrane enzyme glycerol-3-phosphate acyltransferase esterifies an acyl-group to the sn-1 position of sn-glycerol 3-phosphate to form 1-acyl-sn-glycerol 3-phosphate (lysophosphatidic acid or LPA). The next three steps are localized to the endoplasmic reticulum membrane. The enzyme 1-acyl-sn-glycerol-3-phosphate acyltransferase converts LPA into phosphatidic acid (1,2-diacyl-sn-glycerol 3-phosphate) by esterifying an acyl-group to the sn-2 position of the glycerol backbone. Next, magnesium-dependent phosphatidate phosphatase catalyzes the conversion of phosphatidic acid into diacylglycerol. Last, the enzyme diacylglycerol O-acyltransferase synthesizes triacylglycerol from diacylglycerol and a fatty acyl-CoA.

References:
PMID 16305752, PMID 16276094, PMID 11860120, PMID 19393038, PMID 11827942, PMID 12077321

Pathway: De Novo Triacylglycerol Biosynthesis TG(20:3(5Z,8Z,11Z)/14:0/18:3(6Z,9Z,12Z)) (SMP0155603)